Fatty Acid Metabolism in an organism or community that the file does not name
Subsystem of SRR9206220.asm1 (Gibbons-Lab/2021_microbiome_course_data), a genome-scale metabolic model of an organism or community that the file does not name. It holds 63 reactions and 12 genes.
The model file names no subsystems; reactions are grouped by the subsystem or pathway that their identifiers have in BiGG, VMH, KEGG or MetaCyc, so a group may be only a fragment of its pathway.

reaction | equation | compartment | EC | gene rule | PMID
ECOAH15: 3 hydroxyacyl CoA dehydratase  3 hydroxynonanoyl CoA | H2O + Nona 2 enoyl CoA <=> 3 Hydroxynonanoyl CoA | cytosol | - | k141_1917_2 | -
HACD11i: 3 hydroxyacyl CoA dehydrogenase  3 oxononaryl CoA | 3 Hydroxynonanoyl CoA + Nicotinamide adenine dinucleotide => 3 Oxononanoyl CoA + H+ + Nicotinamide adenine dinucleotide - reduced | cytosol | - | k141_960_2 | -
ECOAH23: 3 hydroxyacyl CoA dehydratase  3 hydroxy 6 acetylthiohexanoyl CoA | 6 acetylthiohex 2 enoyl CoA + H2O <=> 3 Hydroxy 6 acetylthiohexanoyl CoA | cytosol | - | k141_1917_2 | -
HACD19i: 3 hydroxyacyl CoA dehydrogenase  3 oxo 6acetylthiohexanoyl CoA | 3 Hydroxy 6 acetylthiohexanoyl CoA + Nicotinamide adenine dinucleotide => 3 Oxo 6 acetylthiohexanoyl CoA + H+ + Nicotinamide adenine dinucleotide - reduced | cytosol | - | k141_960_2 | -
ECOAH25: 3 hydroxyacyl CoA dehydratase  3 hydroxy  11Z  octadecenyl CoA | 3 hydroxy 11Z octadecenyl CoA <=> H2O + Trans cis octadeca 2 11 dienoyl CoA | cytosol | - | k141_1917_2 | -
ACOAD22f: Acyl CoA dehydrogenase  vaccenyl CoA | Flavin adenine dinucleotide oxidized + Vaccenyl coenzyme A <=> Flavin adenine dinucleotide reduced + Trans cis octadeca 2 11 dienoyl CoA | cytosol | - | - | -
ECOAH27: 3 hydroxyacyl CoA dehydratase  3 hydroxy  7Z  tetradecenyl CoA | S 3 hydroxy 7Z tetradecenyl CoA <=> H2O + Trans cis tetradeca 2 7 dienoyl CoA | cytosol | - | k141_1917_2 | -
ECOAH28: 3 hydroxyacyl CoA dehydratase  3 hydroxy  5Z  dodedecenyl CoA | S 3 hydroxy 5Z dodedecenyl CoA <=> Trans cis dodedeca 2 5 dienoyl CoA + H2O | cytosol | - | k141_1917_2 | -
ECOAH31: 3 hydroxyacyl CoA dehydratase  3 hydroxy  5Z  tetradecenyl CoA | 3-hydroxy-(5Z)-dodecenoyl-CoA <=> H2O + Trans cis tetradeca 2 5 dienoyl CoA | cytosol | - | k141_1917_2 | -
ECOAH36: 3 hydroxyacyl CoA dehydratase  3 hydroxy  5Z 8Z  tetradec dienyl CoA | S 3 hydroxy 5Z 8Z tetradecedienyl CoA <=> H2O + Trans cis cis tetradec 2 5 8 trienoyl CoA | cytosol | - | k141_1917_2 | -
ECOAH37: 3 hydroxyacyl CoA dehydratase  3 hydroxy  6Z  dodedecenyl CoA | S 3 hydroxy 6Z dodedecenyl CoA <=> Trans cis dodedec 2 6 dienoyl CoA + H2O | cytosol | - | k141_1917_2 | -
ECOAH38: 3 hydroxyacyl CoA dehydratase  3 hydroxy  4Z  decenyl CoA | 3 Hydroxy 4Z decenoyl CoA <=> 2 trans 4 cis decadienoyl CoA + H2O | cytosol | - | k141_1917_2 | -
FACOAE1829Z12Z: Linoleoyl-CoA hydrolase (18:2(9Z,12Z)) | H2O + Linoleic coenzyme A => Coenzyme A + H+ + Linoleic acid (all cis C18:2) n-6 | cytosol | 3.1.2.2 | - | -
FACOAL141: Fatty acid  CoA ligase  tetradecenoate | ATP + Coenzyme A + Tetradecenoate (n-C14:1) => AMP + Diphosphate + Tetradecenoyl-CoA (n-C14:1CoA) | cytosol | 6.2.1.3 | k141_1044_2 or k141_1329_18 or k141_1496_1 or k141_446_5 | -
FACOAL181d11tpp: Fatty acid CoA ligase  octadecenoate transport via vectoral Co A coupling | ATP [cytosol] + Coenzyme A [cytosol] + H+ [periplasm] + Vaccenic acid [periplasm] => AMP [cytosol] + H+ [cytosol] + Diphosphate [cytosol] + Vaccenyl coenzyme A [cytosol] | several | - | k141_1340_3 or k141_1496_1 | -
HMR_0260: Palmitoyl Coenzyme A Hydrolase | H2O + Vaccenyl coenzyme A => Coenzyme A + H+ + Vaccenic acid | cytosol | - | - | -
FACOAL60i: Fatty acid  CoA ligase  hexanoate | ATP + Coenzyme A + Hexanoate (n-C6:0) => AMP + Hexanoyl-CoA (n-C6:0CoA) + Diphosphate | cytosol | - | k141_1496_1 | -
FACOAL70t2pp: Fatty acid  CoA ligase  heptanoate transport via vectoral Co A coupling | ATP [cytosol] + Coenzyme A [cytosol] + H+ [periplasm] + Heptanoate [periplasm] => AMP [cytosol] + H+ [cytosol] + Heptanoyl-COA [cytosol] + Diphosphate [cytosol] | several | - | k141_1340_3 or k141_1496_1 | -
ACOAD10f: Acyl CoA dehydrogenase  heptanoyl CoA | Flavin adenine dinucleotide oxidized + Heptanoyl-COA + 2 H+ <=> Flavin adenine dinucleotide reduced + Hep 2 enoyl CoA | cytosol | - | - | -
ECOAH14: 3 hydroxyacyl CoA dehydratase  3 hydroxyheptanoyl CoA | H2O + Hep 2 enoyl CoA <=> 3 Hydroxyheptanoyl CoA | cytosol | - | k141_1917_2 | -
HACD10i: 3 hydroxyacyl CoA dehydrogenase   3 oxoheptaryl CoA | 3 Hydroxyheptanoyl CoA + Nicotinamide adenine dinucleotide => 3 oxoheptanoyl CoA + H+ + Nicotinamide adenine dinucleotide - reduced | cytosol | - | k141_960_2 | -
KAT10: Acetyl CoA C acyltransferase  3 oxoheptaryl CoA | 3 oxoheptanoyl CoA + Coenzyme A => Acetyl-CoA + Pentanoyl-CoA | cytosol | - | - | -
FAS80_L: Fatty acid synthase  n C80   lumped reaction | Acetyl-CoA + 8 H+ + 3 Malonyl CoA + 6 Nicotinamide adenine dinucleotide phosphate - reduced => 3 CO2 + 4 Coenzyme A + 2 H2O + 6 Nicotinamide adenine dinucleotide phosphate + Octanoate (n-C8:0) | cytosol | 2.3.1.85 | k141_2578_5 | -
FAS100: Fatty acid synthase  n C100 | 3 H+ + Malonyl CoA + 2 Nicotinamide adenine dinucleotide phosphate - reduced + Octanoate (n-C8:0) => CO2 + Coenzyme A + Decanoate (n-C10:0) + H2O + 2 Nicotinamide adenine dinucleotide phosphate | cytosol | 2.3.1.85 | k141_2578_5 | -
FAS120: Fatty acid synthase  n C120 | Decanoate (n-C10:0) + 3 H+ + Malonyl CoA + 2 Nicotinamide adenine dinucleotide phosphate - reduced => CO2 + Coenzyme A + Dodecanoate (n-C12:0) + H2O + 2 Nicotinamide adenine dinucleotide phosphate | cytosol | 2.3.1.85 | k141_2578_5 | -
FAS140: Fatty acid synthase  n C140 | Dodecanoate (n-C12:0) + 3 H+ + Malonyl CoA + 2 Nicotinamide adenine dinucleotide phosphate - reduced => CO2 + Coenzyme A + H2O + 2 Nicotinamide adenine dinucleotide phosphate + Tetradecanoate (n-C14:0) | cytosol | 2.3.1.85 | k141_2069_16 or k141_2578_5 | -
FAO1: Fatty acid oxidation (tetradecanoate) | ATP + 7 Coenzyme A + 6 Flavin adenine dinucleotide oxidized + 6 H2O + 6 Nicotinamide adenine dinucleotide + Tetradecanoate (n-C14:0) => 7 Acetyl-CoA + AMP + 6 Flavin adenine dinucleotide reduced + 6 H+ + 6 Nicotinamide adenine dinucleotide - reduced + Diphosphate | cytosol | - | - | -
FAS160: Fatty acid synthase  n C160 | 3 H+ + Malonyl CoA + 2 Nicotinamide adenine dinucleotide phosphate - reduced + Tetradecanoate (n-C14:0) => CO2 + Coenzyme A + H2O + Hexadecanoate (n-C16:0) + 2 Nicotinamide adenine dinucleotide phosphate | cytosol | 2.3.1.85 | k141_2578_5 | -
FAS180: Fatty acid synthase  n C180 | 3 H+ + Hexadecanoate (n-C16:0) + Malonyl CoA + 2 Nicotinamide adenine dinucleotide phosphate - reduced => CO2 + Coenzyme A + H2O + 2 Nicotinamide adenine dinucleotide phosphate + Octadecanoate (n-C18:0) | cytosol | 2.3.1.85 | k141_2578_5 | -
FAS181: Fatty acid synthase  n C181 | 4 H+ + Hexadecanoate (n-C16:0) + Malonyl CoA + 3 Nicotinamide adenine dinucleotide phosphate - reduced + O2 => CO2 + Coenzyme A + 3 H2O + 3 Nicotinamide adenine dinucleotide phosphate + Octadecenoate (n-C18:1) | cytosol | - | k141_2578_5 | -
FAS161: Fatty acid synthase  n C161 | 4 H+ + Malonyl CoA + 3 Nicotinamide adenine dinucleotide phosphate - reduced + O2 + Tetradecanoate (n-C14:0) => CO2 + Coenzyme A + 3 H2O + Hexadecenoate (n-C16:1) + 3 Nicotinamide adenine dinucleotide phosphate | cytosol | - | k141_2578_5 | -
FAO11 | ATP + 8 Coenzyme A + 6 Flavin adenine dinucleotide oxidized + 7 H2O + Hexadecenoate (n-C16:1) + 7 Nicotinamide adenine dinucleotide => 8 Acetyl-CoA + AMP + 6 Flavin adenine dinucleotide reduced + 7 H+ + 7 Nicotinamide adenine dinucleotide - reduced + Diphosphate | cytosol | - | - | -
HMR_0188: Long-Chain-Fatty-Acid Coenzyme A Ligase | ATP + Coenzyme A + Dodecanoate (n-C12:0) => AMP + Dodecanoyl-CoA (n-C12:0CoA) + Diphosphate | cytosol | - | k141_1044_2 or k141_1329_18 or k141_1496_1 or k141_446_5 | -
FACOAE50: Fatty acid CoA thioesterase  pentanoate | H2O + Pentanoyl-CoA => Coenzyme A + H+ + Pentanoate | cytosol | - | - | -
FACOAL50i: Fatty acid  CoA ligase  pentanoate | ATP + Coenzyme A + Pentanoate => AMP + Diphosphate + Pentanoyl-CoA | cytosol | - | k141_1496_1 | -
FACOAE70: Fatty acid CoA thioesterase  heptanoate | H2O + Heptanoyl-COA => Coenzyme A + H+ + Heptanoate | cytosol | - | - | -
FACOAL_70_c: Acyl-CoA synthetase (7:0) | ATP + Coenzyme A + Heptanoate => AMP + Heptanoyl-COA + Diphosphate | cytosol | - | k141_1496_1 or k141_446_5 | -
FACOALP100t2pp: Fatty acid  CoA ligase  Phenyl decanoate transport via vectoral Co A coupling | ATP [cytosol] + Coenzyme A [cytosol] + H+ [periplasm] + 10 Phenyldecanoic acid [periplasm] => AMP [cytosol] + H+ [cytosol] + Phenyl Decanoyl CoA Phe C100CoA [cytosol] + Diphosphate [cytosol] | several | - | k141_1340_3 or k141_1496_1 | -
ACOAD12f: Acyl CoA dehydrogenase  Phenyldecanoyl CoA | Flavin adenine dinucleotide oxidized + Phenyl Decanoyl CoA Phe C100CoA + 2 H+ <=> Flavin adenine dinucleotide reduced + Phenyl deca 2 enoyl CoA | cytosol | - | k141_1531_3 | -
FACOALP50t2pp: Fatty acid  CoA ligase  Phenyl pentanoate transport via vectoral Co A coupling | ATP [cytosol] + Coenzyme A [cytosol] + H+ [periplasm] + 5 phenylvaleric acid [periplasm] => AMP [cytosol] + H+ [cytosol] + Diphosphate [cytosol] + Phenyl Pentanoyl CoA Phe C50CoA [cytosol] | several | - | k141_1340_3 or k141_1496_1 | -
ACOAD17f: Acyl CoA dehydrogenase  Phenylpentanoyl CoA | Flavin adenine dinucleotide oxidized + Phenyl Pentanoyl CoA Phe C50CoA + 2 H+ <=> Flavin adenine dinucleotide reduced + Phenyl pent 2 enoyl CoA | cytosol | - | k141_1531_3 | -
FACOALP60t2pp: Fatty acid  CoA ligase  Phenyl hexanoate transport via vectoral Co A coupling | ATP [cytosol] + Coenzyme A [cytosol] + H+ [periplasm] + 6 Phenylhexanoic acid [periplasm] => AMP [cytosol] + H+ [cytosol] + Phenyl Hexanoyl CoA Phe C160CoA [cytosol] + Diphosphate [cytosol] | several | - | k141_1340_3 or k141_1496_1 | -
ACOAD16f: Acyl CoA dehydrogenase  Phenylhexanoyl CoA | Flavin adenine dinucleotide oxidized + Phenyl Hexanoyl CoA Phe C160CoA + 2 H+ <=> Flavin adenine dinucleotide reduced + Phenyl hexa 2 enoyl CoA | cytosol | - | k141_1531_3 | -
FACOALP70t2pp: Fatty acid  CoA ligase  Phenyl heptanoate transport via vectoral Co A coupling | ATP [cytosol] + Coenzyme A [cytosol] + H+ [periplasm] + 7 Phenylheptanoic acid [periplasm] => AMP [cytosol] + H+ [cytosol] + Phenyl Heptanoyl CoA Phe C70CoA [cytosol] + Diphosphate [cytosol] | several | - | k141_1340_3 or k141_1496_1 | -
ACOAD15f: Acyl CoA dehydrogenase  Phenylheptanoyl CoA | Flavin adenine dinucleotide oxidized + Phenyl Heptanoyl CoA Phe C70CoA + 2 H+ <=> Flavin adenine dinucleotide reduced + Phenyl hepta 2 enoyl CoA | cytosol | - | k141_1531_3 | -
FACOALP80t2pp: Fatty acid  CoA ligase  Phenyl octanoate transport via vectoral Co A coupling | ATP [cytosol] + Coenzyme A [cytosol] + H+ [periplasm] + 8 Phenyloctanoic acid [periplasm] => AMP [cytosol] + H+ [cytosol] + Phenyl Octanoyl CoA Phe C80CoA [cytosol] + Diphosphate [cytosol] | several | - | k141_1340_3 or k141_1496_1 | -
ACOAD14f: Acyl CoA dehydrogenase  Phenyloctanoyl CoA | Flavin adenine dinucleotide oxidized + Phenyl Octanoyl CoA Phe C80CoA + 2 H+ <=> Flavin adenine dinucleotide reduced + Phenyl octa 2 enoyl CoA | cytosol | - | k141_1531_3 | -
FACOALP90t2pp: Fatty acid  CoA ligase  Phenyl nonanoate transport via vectoral Co A coupling | ATP [cytosol] + Coenzyme A [cytosol] + H+ [periplasm] + 9 Phenylnonanoic acid [periplasm] => AMP [cytosol] + H+ [cytosol] + Phenyl nonanoyl CoA Phe C90CoA [cytosol] + Diphosphate [cytosol] | several | - | k141_1340_3 or k141_1496_1 | -
ACOAD13f: Acyl CoA dehydrogenase  Phenylnonanoyl CoA | Flavin adenine dinucleotide oxidized + Phenyl nonanoyl CoA Phe C90CoA + 2 H+ <=> Flavin adenine dinucleotide reduced + Phenyl nona 2 enoyl CoA | cytosol | - | k141_1531_3 | -
HACD20i: 3 hydroxyacyl CoA dehydrogenase  3 oxo  11Z  octadecenyl CoA | 3 hydroxy 11Z octadecenyl CoA + Nicotinamide adenine dinucleotide => 3 oxo 11Z octadecenyl CoA + H+ + Nicotinamide adenine dinucleotide - reduced | cytosol | - | k141_960_2 | -
KAT20: Acetyl CoA C acyltransferase  cis hexadec 9 enoyl CoA | 3 oxo 11Z octadecenyl CoA + Coenzyme A => Acetyl-CoA + Hexadecenoyl-CoA (n-C16:1CoA) | cytosol | - | - | -
HACD22i: 3 hydroxyacyl CoA dehydrogenase  3 oxo  7Z  tetradecenyl CoA | S 3 hydroxy 7Z tetradecenyl CoA + Nicotinamide adenine dinucleotide => 3 oxo 7Z tetradecenyl CoA + H+ + Nicotinamide adenine dinucleotide - reduced | cytosol | - | k141_960_2 | -
HACD23i: 3 hydroxyacyl CoA dehydrogenase  3 oxo  5Z  dodedecenyl CoA | S 3 hydroxy 5Z dodedecenyl CoA + Nicotinamide adenine dinucleotide => 3 oxo 5Z dodedecenyl CoA + H+ + Nicotinamide adenine dinucleotide - reduced | cytosol | - | k141_960_2 | -
HACD26i: 3 hydroxyacyl CoA dehydrogenase  3 oxo  5Z  tetradecenyl CoA | 3-hydroxy-(5Z)-dodecenoyl-CoA + Nicotinamide adenine dinucleotide => 3 oxo 5Z tetradecenyl CoA + H+ + Nicotinamide adenine dinucleotide - reduced | cytosol | - | k141_960_2 | -
HACD31i: 3 hydroxyacyl CoA dehydrogenase  3 oxo  5Z 8Z  tetradec dienyl CoA | S 3 hydroxy 5Z 8Z tetradecedienyl CoA + Nicotinamide adenine dinucleotide => 3 oxo 5Z 8Z tetradec dienyl CoA + H+ + Nicotinamide adenine dinucleotide - reduced | cytosol | - | k141_960_2 | -
HACD32i: 3 hydroxyacyl CoA dehydrogenase  3 oxo  6Z  dodedecenyl CoA | S 3 hydroxy 6Z dodedecenyl CoA + Nicotinamide adenine dinucleotide => 3 oxo 6Z dodedecenyl CoA + H+ + Nicotinamide adenine dinucleotide - reduced | cytosol | - | k141_960_2 | -
HACD33i: 3 hydroxyacyl CoA dehydrogenase  3 oxo  4Z  decenyl CoA | 3 Hydroxy 4Z decenoyl CoA + Nicotinamide adenine dinucleotide => 3 oxo 4Z decenoyl CoA + H+ + Nicotinamide adenine dinucleotide - reduced | cytosol | - | k141_960_2 | -
KAT16: Acetyl CoA C acyltransferase  3 oxophenylhexanoyl CoA | 3 Oxophenylhexanoyl CoA + Coenzyme A => Acetyl-CoA + 4 Phenyl butyryl CoA Phe C4CoA | cytosol | - | - | -
ACOAD18f: Acyl CoA dehydrogenase  Phenylbutyryl CoA | Flavin adenine dinucleotide oxidized + 4 Phenyl butyryl CoA Phe C4CoA + 2 H+ <=> Flavin adenine dinucleotide reduced + 4 Phenyl but 2 enoyl CoA | cytosol | - | k141_1531_3 | -
KAT17: Acetyl CoA C acyltransferase  3 oxophenylpentaoyl CoA | 3 Oxophenylpentanoyl CoA + Coenzyme A => Acetyl-CoA + 3 Phenyl propionyl CoA Phe C30 CoA | cytosol | - | - | -
ACOAD19f: Acyl CoA dehydrogenase  Phenylpropionyl CoA | Flavin adenine dinucleotide oxidized + 3 Phenyl propionyl CoA Phe C30 CoA + 2 H+ <=> Cinnamoyl CoA + Flavin adenine dinucleotide reduced | cytosol | - | k141_1531_3 | -
CINNMCOAH: Cinnamoyl CoA Hydrolase | Cinnamoyl CoA + H2O => Trans-Cinnamate + Coenzyme A + H+ | cytosol | - | - | -
MCD: Malonyl-CoA Decarboxylase cytoplasmic | H+ + Malonyl CoA => Acetyl-CoA + CO2 | cytosol | 4.1.1.9 | k141_1543_3 and k141_773_3 | -

Genes: k141_1531_3, k141_1917_2, k141_1044_2, k141_1329_18, k141_1496_1, k141_446_5, k141_1340_3, k141_2578_5, k141_2069_16, k141_960_2, k141_1543_3, k141_773_3